Glycerophospholipid metabolism in Lactobacillus paracasei subsp paracasei Lpp122 (part 1 of 2)
Subsystem of AGORA2 Lactobacillus paracasei subsp paracasei Lpp122, a genome-scale metabolic model of Lactobacillus paracasei subsp paracasei Lpp122, version 2.01. It holds 173 reactions and 56 genes.
Reactions are grouped by the subsystem they have in other AGORA2 strains.

1. 14-methyl-hexa-decanoyl-ACP[acyl-carrier-protein] transferase, EC 2.3.1.180
   14-methyl-hexa-decanoyl-ACP + CoA <=> acyl carrier protein + fa12coa,Anteiso-C17:0 CoA Anteisoheptadecanoyl-CoA  (cytoplasm)
   Genes: LPP122_RS06555

2. 2-methylbutanoyl-CoA[acyl-carrier-protein] transferase, EC 2.3.1.180
   2-methylbutanoyl-CoA(4-) + acyl carrier protein <=> 2-methylbutanoyl-ACP,2-methylbutyryl-ACP + CoA  (cytoplasm)
   Genes: LPP122_RS06555

3. 12-methyl-tetra-decanoyl-ACP[acyl-carrier-protein] transferase, EC 2.3.1.180
   12-methyl-tetra-decanoyl-ACP + CoA <=> acyl carrier protein + fa4coa,Anteiso-C15:0 CoA Anteisopentadecanoyl-CoA  (cytoplasm)
   Genes: LPP122_RS06555

4. 2-methylpropionyl-CoA[acyl-carrier-protein] transferase, EC 2.3.1.180
   acyl carrier protein + isobutyryl-CoA(4-) <=> 2-methylpropionyl-ACP,isobutyryl-ACP + CoA  (cytoplasm)
   Genes: LPP122_RS06555

5. 14-methyl-pentadecanoyl-ACP[acyl-carrier-protein] transferase, EC 2.3.1.180
   14-methyl-pentadecanoyl-ACP + CoA <=> acyl carrier protein + fa6coa,Iso-C16:0 CoA Isohexadecanoyl-CoA  (cytoplasm)
   Genes: LPP122_RS06555

6. 15-methyl-hexa-decanoyl-ACP[acyl-carrier-protein] transferase, EC 2.3.1.180
   15-methyl-hexa-decanoyl-ACP + CoA <=> acyl carrier protein + fa11coa, Iso-C17:0 CoA Isoheptadecanoyl-CoA  (cytoplasm)
   Genes: LPP122_RS06555

7. 13-methyl-tetra-decanoyl-ACP[acyl-carrier-protein] transferase, EC 2.3.1.180
   13-methyl-tetra-decanoyl-ACP + CoA <=> acyl carrier protein + fa3coa,Iso-C15:0 CoA Isopentadecanoyl-CoA  (cytoplasm)
   Genes: LPP122_RS06555

8. 12-methyl-tridecanoyl-ACP[acyl-carrier-protein] transferase, EC 2.3.1.180
   12-methyl-tridecanoyl-ACP + CoA <=> acyl carrier protein + fa1coa,Iso-C14:0 CoA Isotetradecanoyl-CoA  (cytoplasm)
   Genes: LPP122_RS06555

9. 3-methylbutanoyl-CoA[acyl-carrier-protein] transferase, EC 2.3.1.180
   acyl carrier protein + Isovaleryl-CoA <=> 3-methylbutanoyl-ACP,isovaleryl-ACP + CoA  (cytoplasm)
   Genes: LPP122_RS06555

10. hexadecanoyl-ACP[acyl-carrier-protein] transferase, EC 2.3.1.180
   CoA + Palmitoyl-ACP (n-C16:0ACP) <=> acyl carrier protein + Palmitoyl-CoA (n-C16:0CoA)  (cytoplasm)
   Genes: LPP122_RS06555

11. stearyl-ACP[acyl-carrier-protein] transferase, EC 2.3.1.180
   CoA + Octadecanoyl-ACP (n-C18:0ACP) <=> acyl carrier protein + Stearoyl-CoA (n-C18:0CoA)  (cytoplasm)
   Genes: LPP122_RS06555

12. tetradecanoyl-ACP[acyl-carrier-protein] transferase, EC 2.3.1.180
   CoA + Myristoyl-ACP (n-C14:0ACP) <=> acyl carrier protein + Tetradecanoyl-CoA (n-C14:0CoA)  (cytoplasm)
   Genes: LPP122_RS06555

13. myristoyl-1-acylglycerol-3-phosphate O-acyltransferase, EC 2.3.1.51
   1-tetradecanoyl-sn-glycerol 3-phosphate + Tetradecanoyl-CoA (n-C14:0CoA) => CoA + 1,2-ditetradecanoyl-sn-glycerol 3-phosphate  (cytoplasm)
   Genes: WP_003575293.1 or WP_003564424.1 or LPP122_RS12870 or WP_003564418.1

14. CDP-diacylglycerol synthetase (n-C14:0), EC 2.7.7.41
   CTP + H+ + 1,2-ditetradecanoyl-sn-glycerol 3-phosphate => CDP-1,2-ditetradecanoylglycerol + Diphosphate  (cytoplasm)
   Genes: WP_003565800.1 or LPP122_RS12910

15. Phosphatidylglycerol synthase (n-C14:0), EC 2.7.8.5
   CDP-1,2-ditetradecanoylglycerol + Glycerol 3-phosphate => CMP + H+ + Phosphatidylglycerophosphate (ditetradecanoyl, n-C14:0)  (cytoplasm)
   Genes: LPP122_RS06360 or WP_003564171.1

16. phosphatidylglycerol phosphate phosphatase (n-C14:0), EC 3.1.3.27
   H2O + Phosphatidylglycerophosphate (ditetradecanoyl, n-C14:0) => Phosphatidylglycerol (ditetradecanoyl, n-C14:0) + phosphate  (cytoplasm)
   Genes: WP_003566812.1

17. myristoyl-cardiolipin synthase, EC 2.7.8.-
   2 Phosphatidylglycerol (ditetradecanoyl, n-C14:0) <=> cardiolipin (tetratetradecanoyl, n-C14:0) + Glycerol  (cytoplasm)
   Genes: LPP122_RS10455 or LPP122_RS07450

18. palmitoyl-cardiolipin synthase, EC 2.7.8.-
   2 Phosphatidylglycerol (dihexadecanoyl, n-C16:0) <=> cardiolipin (tetrahexadecanoyl, n-C16:0) + Glycerol  (cytoplasm)
   Genes: LPP122_RS10455 or LPP122_RS07450

19. stearoyl-cardiolipin synthase, EC 2.7.8.-
   2 Phosphatidylglycerol (dioctadecanoyl, n-C18:0) <=> cardiolipin (tetraoctadecanoyl, n-C18:0) + Glycerol  (cytoplasm)
   Genes: LPP122_RS10455 or LPP122_RS07450

20. anteisopentadecanoyl-cardiolipin synthase, EC 2.7.8.-
   2 Phosphatidylglycerol (12-methyl-tetradecanoyl, anteiso-C15) <=> cardiolipin (12-methyl-tetradecanoyl, anteiso-C15) + Glycerol  (cytoplasm)
   Genes: LPP122_RS10455 or LPP122_RS07450

21. anteisoheptadecanoyl-cardiolipin synthase, EC 2.7.8.-
   2 Phosphatidylglycerol (14-methyl-hexadecanoyl, anteiso-C17) <=> cardiolipin (14-methyl-hexadecanoyl, anteiso-C17) + Glycerol  (cytoplasm)
   Genes: LPP122_RS10455 or LPP122_RS07450

22. isotetradecanoyl-cardiolipin synthase, EC 2.7.8.-
   2 Phosphatidylglycerol (12-methyltridecanoyl, iso-C14) <=> cardiolipin (12-methyl-tridecanoyl, iso-C14) + Glycerol  (cytoplasm)
   Genes: LPP122_RS10455 or LPP122_RS07450

23. isopentadecanoyl-cardiolipin synthase, EC 2.7.8.-
   2 Phosphatidylglycerol (13-methyltetradecanoyl, iso-C15) <=> cardiolipin (13-methyl-tetradecanoyl, iso-C15) + Glycerol  (cytoplasm)
   Genes: LPP122_RS07450 or LPP122_RS10455

24. isohexadecanoyl-cardiolipin synthase, EC 2.7.8.-
   2 Phosphatidylglycerol (14-methylpentadecanoyl, iso-C16) <=> cardiolipin (14-methyl-pentadecanoyl, iso-C16) + Glycerol  (cytoplasm)
   Genes: LPP122_RS10455 or LPP122_RS07450

25. isoheptadecanoyl-cardiolipin synthase, EC 2.7.8.-
   2 Phosphatidylglycerol (15-methyl-hexadecanoyl, iso-C17) <=> cardiolipin (15-methyl-hexadecanoyl, iso-C17) + Glycerol  (cytoplasm)
   Genes: LPP122_RS10455 or LPP122_RS07450

26. Glycerol dehydrogenase, EC 1.1.1.6
   Glycerol + NAD+ => glycerone + H+ + NADH  (cytoplasm)
   Genes: WP_016383697.1 or LPP122_RS04740 or LPP122_RS04740 or WP_016383697.1

27. Glycerol Kinase, EC 2.7.1.30
   ATP + Glycerol => ADP + Glycerol 3-phosphate + H+  (cytoplasm)
   Genes: LPP122_RS09705 or WP_003662830.1 or LPP122_RS11235 or WP_003662599.1

28. glycerol-3-phosphate acyltransferase (C12:0), EC 2.3.1.15
   Dodecanoyl-ACP (n-C12:0ACP) + Glycerol 3-phosphate => 1-acyl-sn-glycerol 3-phosphate(2-) + acyl carrier protein  (cytoplasm)
   Genes: WP_016383375.1 or (LPP122_RS11710 and LPP122_RS12745)

29. 1-tetradecanoyl-sn-glycerol 3-phosphate O-acyltransferase (n-C12:0), EC 2.3.1.51
   1-acyl-sn-glycerol 3-phosphate(2-) + Dodecanoyl-ACP (n-C12:0ACP) => acyl carrier protein + 1,2-didodecanoyl-sn-glycerol 3-phosphate  (cytoplasm)
   Genes: WP_003575293.1 or WP_003564418.1 or WP_003564424.1 or LPP122_RS12870

30. CDP-diacylglycerol synthetase (n-C12:0), EC 2.7.7.41
   CTP + H+ + 1,2-didodecanoyl-sn-glycerol 3-phosphate => CDP-1,2-didodecanoylglycerol + Diphosphate  (cytoplasm)
   Genes: WP_003565800.1 or LPP122_RS12910

31. Phosphatidylglycerol synthase (n-C12:0), EC 2.7.8.5
   CDP-1,2-didodecanoylglycerol + Glycerol 3-phosphate => CMP + H+ + Phosphatidylglycerophosphate (didodecanoyl, n-C12:0)  (cytoplasm)
   Genes: LPP122_RS06360 or WP_003564171.1

32. phosphatidylglycerol phosphate phosphatase (n-C14:0), EC 3.1.3.27
   H2O + Phosphatidylglycerophosphate (didodecanoyl, n-C12:0) => Phosphatidylglycerol (didodecanoyl, n-C12:0) + phosphate  (cytoplasm)
   Genes: WP_003566812.1

33. Lysophospholipase L1 (2-acylglycerophosphotidate, n-C12:0), EC 3.1.1.5
   1-acyl-sn-glycerol 3-phosphate(2-) + H2O => laurate + Glycerol 3-phosphate + H+  (cytoplasm)
   Genes: WP_003594062.1

34. glycerol-3-phosphate acyltransferase (C14:0), EC 2.3.1.15
   Glycerol 3-phosphate + Myristoyl-ACP (n-C14:0ACP) => 1-tetradecanoyl-sn-glycerol 3-phosphate + acyl carrier protein  (cytoplasm)
   Genes: WP_016383375.1 or (LPP122_RS11710 and LPP122_RS12745)

35. 1-tetradecanoyl-sn-glycerol 3-phosphate O-acyltransferase (n-C14:0), EC 2.3.1.51
   1-tetradecanoyl-sn-glycerol 3-phosphate + Myristoyl-ACP (n-C14:0ACP) => acyl carrier protein + 1,2-ditetradecanoyl-sn-glycerol 3-phosphate  (cytoplasm)
   Genes: WP_003575293.1 or WP_003564418.1 or LPP122_RS12870 or WP_003564424.1

36. Lysophospholipase L1 (2-acylglycerophosphotidate, n-C14:0), EC 3.1.1.5
   1-tetradecanoyl-sn-glycerol 3-phosphate + H2O => Glycerol 3-phosphate + H+ + tetradecanoate (n-C14:0)  (cytoplasm)
   Genes: WP_003594062.1

37. glycerol-3-phosphate acyltransferase (C14:1), EC 2.3.1.15
   Glycerol 3-phosphate + cis-tetradec-7-enoyl-[acyl-carrier protein] (n-C14:1) => 1-tetradec-7-enoyl-sn-glycerol 3-phosphate + acyl carrier protein  (cytoplasm)
   Genes: WP_016383375.1 or (LPP122_RS11710 and LPP122_RS12745)

38. 1-tetradec-7-enoyl-sn-glycerol 3-phosphate O-acyltransferase (n-C14:1), EC 2.3.1.51
   1-tetradec-7-enoyl-sn-glycerol 3-phosphate + cis-tetradec-7-enoyl-[acyl-carrier protein] (n-C14:1) => acyl carrier protein + 1,2-ditetradec-7-enoyl-sn-glycerol 3-phosphate  (cytoplasm)
   Genes: WP_003575293.1 or LPP122_RS12870 or WP_003564424.1 or WP_003564418.1

39. CDP-diacylglycerol synthetase (n-C14:1), EC 2.7.7.41
   CTP + H+ + 1,2-ditetradec-7-enoyl-sn-glycerol 3-phosphate => CDP-1,2-ditetradec-7-enoylglycerol + Diphosphate  (cytoplasm)
   Genes: LPP122_RS12910 or WP_003565800.1

40. Phosphatidylglycerol synthase (n-C14:1), EC 2.7.8.5
   CDP-1,2-ditetradec-7-enoylglycerol + Glycerol 3-phosphate => CMP + H+ + Phosphatidylglycerophosphate (ditetradec-7-enoyl, n-C14:1)  (cytoplasm)
   Genes: WP_003564171.1 or LPP122_RS06360

41. phosphatidylglycerol phosphate phosphatase (n-C14:1), EC 3.1.3.27
   H2O + Phosphatidylglycerophosphate (ditetradec-7-enoyl, n-C14:1) => Phosphatidylglycerol (ditetradec-7-enoyl, n-C14:1) + phosphate  (cytoplasm)
   Genes: WP_003566812.1

42. Lysophospholipase L1 (2-acylglycerophosphotidate, n-C14:1), EC 3.1.1.5
   1-tetradec-7-enoyl-sn-glycerol 3-phosphate + H2O => Glycerol 3-phosphate + H+ + tetradecenoate (n-C14:1)  (cytoplasm)
   Genes: WP_003594062.1

43. glycerol-3-phosphate acyltransferase (C16:0), EC 2.3.1.15
   Glycerol 3-phosphate + Palmitoyl-ACP (n-C16:0ACP) => 1-hexadecanoyl-sn-glycerol 3-phosphate + acyl carrier protein  (cytoplasm)
   Genes: WP_016383375.1 or (LPP122_RS11710 and LPP122_RS12745)

44. palmitoyl-1-acylglycerol-3-phosphate O-acyltransferase, EC 2.3.1.51
   1-hexadecanoyl-sn-glycerol 3-phosphate + Palmitoyl-CoA (n-C16:0CoA) => CoA + 1,2-dihexadecanoyl-sn-glycerol 3-phosphate  (cytoplasm)
   Genes: WP_003564418.1 or LPP122_RS12870 or WP_003564424.1 or WP_003575293.1

45. CDP-diacylglycerol synthetase (n-C16:0), EC 2.7.7.41
   CTP + H+ + 1,2-dihexadecanoyl-sn-glycerol 3-phosphate => CDP-1,2-dihexadecanoylglycerol + Diphosphate  (cytoplasm)
   Genes: WP_003565800.1 or LPP122_RS12910

46. Phosphatidylglycerol synthase (n-C16:0), EC 2.7.8.5
   CDP-1,2-dihexadecanoylglycerol + Glycerol 3-phosphate => CMP + H+ + Phosphatidylglycerophosphate (dihexadecanoyl, n-C16:0)  (cytoplasm)
   Genes: LPP122_RS06360 or WP_003564171.1

47. phosphatidylglycerol phosphate phosphatase (n-C16:0), EC 3.1.3.27
   H2O + Phosphatidylglycerophosphate (dihexadecanoyl, n-C16:0) => Phosphatidylglycerol (dihexadecanoyl, n-C16:0) + phosphate  (cytoplasm)
   Genes: WP_003566812.1

48. 1-hexadecanoyl-sn-glycerol 3-phosphate O-acyltransferase (n-C16:0), EC 2.3.1.51
   1-hexadecanoyl-sn-glycerol 3-phosphate + Palmitoyl-ACP (n-C16:0ACP) => acyl carrier protein + 1,2-dihexadecanoyl-sn-glycerol 3-phosphate  (cytoplasm)
   Genes: LPP122_RS12870 or WP_003564424.1 or WP_003564418.1 or WP_003575293.1

49. Lysophospholipase L1 (2-acylglycerophosphotidate, n-C16:0), EC 3.1.1.5
   1-hexadecanoyl-sn-glycerol 3-phosphate + H2O => Glycerol 3-phosphate + H+ + Hexadecanoate (n-C16:0)  (cytoplasm)
   Genes: WP_003594062.1

50. glycerol-3-phosphate acyltransferase (C16:1), EC 2.3.1.15
   Glycerol 3-phosphate + cis-hexadec-9-enoyl-[acyl-carrier protein] (n-C16:1) => 1-hexadec-9-enoyl-sn-glycerol 3-phosphate + acyl carrier protein  (cytoplasm)
   Genes: WP_016383375.1 or (LPP122_RS11710 and LPP122_RS12745)

51. 1-hexadec-7-enoyl-sn-glycerol 3-phosphate O-acyltransferase (n-C16:1), EC 2.3.1.51
   1-hexadec-9-enoyl-sn-glycerol 3-phosphate + cis-hexadec-9-enoyl-[acyl-carrier protein] (n-C16:1) => acyl carrier protein + 1,2-dihexadec-9-enoyl-sn-glycerol 3-phosphate  (cytoplasm)
   Genes: WP_003564418.1 or WP_003564424.1 or LPP122_RS12870 or WP_003575293.1

52. CDP-diacylglycerol synthetase (n-C16:1), EC 2.7.7.41
   CTP + H+ + 1,2-dihexadec-9-enoyl-sn-glycerol 3-phosphate => CDP-1,2-dihexadec-9-enoylglycerol + Diphosphate  (cytoplasm)
   Genes: LPP122_RS12910 or WP_003565800.1

53. Phosphatidylglycerol synthase (n-C16:1), EC 2.7.8.5
   CDP-1,2-dihexadec-9-enoylglycerol + Glycerol 3-phosphate => CMP + H+ + Phosphatidylglycerophosphate (dihexadec-9-enoyl, n-C16:1)  (cytoplasm)
   Genes: WP_003564171.1 or LPP122_RS06360

54. phosphatidylglycerol phosphate phosphatase (n-C16:1), EC 3.1.3.27
   H2O + Phosphatidylglycerophosphate (dihexadec-9-enoyl, n-C16:1) => Phosphatidylglycerol (dihexadec-9-enoyl, n-C16:1) + phosphate  (cytoplasm)
   Genes: WP_003566812.1

55. Lysophospholipase L1 (2-acylglycerophosphotidate, n-C16:1), EC 3.1.1.5
   1-hexadec-9-enoyl-sn-glycerol 3-phosphate + H2O => Glycerol 3-phosphate + H+ + Hexadecenoate (n-C16:1)  (cytoplasm)
   Genes: WP_003594062.1

56. glycerol-3-phosphate acyltransferase (C18:0), EC 2.3.1.15
   Glycerol 3-phosphate + Octadecanoyl-ACP (n-C18:0ACP) => 1-octadecanoyl-sn-glycerol 3-phosphate + acyl carrier protein  (cytoplasm)
   Genes: WP_016383375.1 or (LPP122_RS11710 and LPP122_RS12745)

57. stearoyl-1-acylglycerol-3-phosphate O-acyltransferase, EC 2.3.1.51
   1-octadecanoyl-sn-glycerol 3-phosphate + Stearoyl-CoA (n-C18:0CoA) => CoA + 1,2-dioctadecanoyl-sn-glycerol 3-phosphate  (cytoplasm)
   Genes: WP_003575293.1 or LPP122_RS12870 or WP_003564424.1 or WP_003564418.1

58. CDP-diacylglycerol synthetase (n-C18:0), EC 2.7.7.41
   CTP + H+ + 1,2-dioctadecanoyl-sn-glycerol 3-phosphate => CDP-1,2-dioctadecanoylglycerol + Diphosphate  (cytoplasm)
   Genes: WP_003565800.1 or LPP122_RS12910

59. Phosphatidylglycerol synthase (n-C18:0), EC 2.7.8.5
   CDP-1,2-dioctadecanoylglycerol + Glycerol 3-phosphate => CMP + H+ + Phosphatidylglycerophosphate (dioctadecanoyl, n-C18:0)  (cytoplasm)
   Genes: WP_003564171.1 or LPP122_RS06360

60. phosphatidylglycerol phosphate phosphatase (n-C18:0), EC 3.1.3.27
   H2O + Phosphatidylglycerophosphate (dioctadecanoyl, n-C18:0) => Phosphatidylglycerol (dioctadecanoyl, n-C18:0) + phosphate  (cytoplasm)
   Genes: WP_003566812.1

61. Phosphatidylserine syntase (n-C18:0), EC 2.7.8.8
   CDP-1,2-dioctadecanoylglycerol + L-serine => CMP + H+ + phosphatidylserine (dioctadecanoyl, n-C18:0)  (cytoplasm)

62. Phosphatidylserine decarboxylase (n-C18:0), EC 4.1.1.65
   H+ + phosphatidylserine (dioctadecanoyl, n-C18:0) => CO2 + phosphatidylethanolamine (dioctadecanoyl, n-C18:0)  (cytoplasm)

63. 1-octadecanoyl-sn-glycerol 3-phosphate O-acyltransferase (n-C18:0), EC 2.3.1.51
   1-octadecanoyl-sn-glycerol 3-phosphate + Octadecanoyl-ACP (n-C18:0ACP) => acyl carrier protein + 1,2-dioctadecanoyl-sn-glycerol 3-phosphate  (cytoplasm)
   Genes: WP_003575293.1 or WP_003564418.1 or WP_003564424.1 or LPP122_RS12870

64. Lysophospholipase L1 (2-acylglycerophosphotidate, n-C18:0), EC 3.1.1.5
   1-octadecanoyl-sn-glycerol 3-phosphate + H2O => Glycerol 3-phosphate + H+ + octadecanoate (n-C18:0)  (cytoplasm)
   Genes: WP_003594062.1

65. glycerol-3-phosphate acyltransferase (C18:1), EC 2.3.1.15
   Glycerol 3-phosphate + cis-octadec-11-enoyl-[acyl-carrier protein] (n-C18:1) => 1-octadec-11-enoyl-sn-glycerol 3-phosphate + acyl carrier protein  (cytoplasm)
   Genes: WP_016383375.1 or (LPP122_RS11710 and LPP122_RS12745)

66. 1-octadec-7-enoyl-sn-glycerol 3-phosphate O-acyltransferase (n-C18:1), EC 2.3.1.51
   1-octadec-11-enoyl-sn-glycerol 3-phosphate + cis-octadec-11-enoyl-[acyl-carrier protein] (n-C18:1) => acyl carrier protein + 1,2-dioctadec-11-enoyl-sn-glycerol 3-phosphate  (cytoplasm)
   Genes: WP_003575293.1 or WP_003564418.1 or LPP122_RS12870 or WP_003564424.1

67. CDP-diacylglycerol synthetase (n-C18:1), EC 2.7.7.41
   CTP + H+ + 1,2-dioctadec-11-enoyl-sn-glycerol 3-phosphate => CDP-1,2-dioctadec-11-enoylglycerol + Diphosphate  (cytoplasm)
   Genes: WP_003565800.1 or LPP122_RS12910

68. Phosphatidylglycerol synthase (n-C18:1), EC 2.7.8.5
   CDP-1,2-dioctadec-11-enoylglycerol + Glycerol 3-phosphate => CMP + H+ + Phosphatidylglycerophosphate (dioctadec-11-enoyl, n-C18:1)  (cytoplasm)
   Genes: LPP122_RS06360 or WP_003564171.1

69. phosphatidylglycerol phosphate phosphatase (n-C18:1), EC 3.1.3.27
   H2O + Phosphatidylglycerophosphate (dioctadec-11-enoyl, n-C18:1) => Phosphatidylglycerol (dioctadec-11-enoyl, n-C18:1) + phosphate  (cytoplasm)
   Genes: WP_003566812.1

70. Lysophospholipase L1 (2-acylglycerophosphotidate, n-C18:1), EC 3.1.1.5
   1-octadec-11-enoyl-sn-glycerol 3-phosphate + H2O => Glycerol 3-phosphate + H+ + octadecenoate (n-C18:1)  (cytoplasm)
   Genes: WP_003594062.1

71. anteisopentadecanoyl-glycerol-3-phosphate O-acyltransferase, EC 2.3.1.15
   fa4coa,Anteiso-C15:0 CoA Anteisopentadecanoyl-CoA + Glycerol 3-phosphate + H+ => 1-anteisopentadecanoyl-sn-glycerol 3-phosphate (12-methyl-tetradecanoyl, anteiso-C15) + CoA  (cytoplasm)
   Genes: WP_016383375.1 or (LPP122_RS11710 and LPP122_RS12745)

72. anteisopentadecanoyl-1-acylglycerol-3-phosphate O-acyltransferase, EC 2.3.1.51
   1-anteisopentadecanoyl-sn-glycerol 3-phosphate (12-methyl-tetradecanoyl, anteiso-C15) + fa4coa,Anteiso-C15:0 CoA Anteisopentadecanoyl-CoA => CoA + H+ + 1,2-dianteisopentadecanoyl-sn-glycerol 3-phosphate (12-methyl-tetradecanoyl, anteiso-C15)  (cytoplasm)
   Genes: WP_003564418.1 or WP_003564424.1 or LPP122_RS12870 or WP_003575293.1

73. anteisopentadecanoyl-phosphatidate cytidylyltransferase, EC 2.7.7.41
   CTP + H+ + 1,2-dianteisopentadecanoyl-sn-glycerol 3-phosphate (12-methyl-tetradecanoyl, anteiso-C15) => CDP-1,2-dianteisopentadecanoylglycerol (12-methyl-tetradecanoyl, anteiso-C15) + Diphosphate  (cytoplasm)
   Genes: WP_003565800.1 or LPP122_RS12910

74. anteisopentadecanoyl-CDPdiacylglycerolsn-glycerol-3-phosphate 3-phosphatidyltransferase, EC 2.7.8.5
   CDP-1,2-dianteisopentadecanoylglycerol (12-methyl-tetradecanoyl, anteiso-C15) + Glycerol 3-phosphate => CMP + H+ + Phosphatidylglycerophosphate (12-methyl-tetradecanoyl, anteiso-C15)  (cytoplasm)
   Genes: LPP122_RS06360 or WP_003564171.1

75. anteisopentadecanoyl-Phosphatidylglycerophosphate phosphohydrolase, EC 3.1.3.27
   H2O + Phosphatidylglycerophosphate (12-methyl-tetradecanoyl, anteiso-C15) => Phosphatidylglycerol (12-methyl-tetradecanoyl, anteiso-C15) + phosphate  (cytoplasm)
   Genes: WP_003566812.1

76. anteisoheptadecanoyl-glycerol-3-phosphate O-acyltransferase, EC 2.3.1.15
   fa12coa,Anteiso-C17:0 CoA Anteisoheptadecanoyl-CoA + Glycerol 3-phosphate => 1-anteisoheptadecanoyl-sn-glycerol 3-phosphate (14-methyl-hexadecanoyl, anteiso-C17) + CoA  (cytoplasm)
   Genes: WP_016383375.1 or (LPP122_RS12745 and LPP122_RS11710)

77. anteisoheptadecanoyl-1-acylglycerol-3-phosphate O-acyltransferase, EC 2.3.1.51
   1-anteisoheptadecanoyl-sn-glycerol 3-phosphate (14-methyl-hexadecanoyl, anteiso-C17) + fa12coa,Anteiso-C17:0 CoA Anteisoheptadecanoyl-CoA => CoA + 1,2-dianteisoheptadecanoyl-sn-glycerol 3-phosphate (14-methyl-hexadecanoyl, anteiso-C17)  (cytoplasm)
   Genes: WP_003575293.1 or WP_003564418.1 or WP_003564424.1 or LPP122_RS12870

78. anteisoheptadecanoyl-phosphatidate cytidylyltransferase, EC 2.7.7.41
   CTP + H+ + 1,2-dianteisoheptadecanoyl-sn-glycerol 3-phosphate (14-methyl-hexadecanoyl, anteiso-C17) => CDP-1,2-dianteisoheptadecanoylglycerol (14-methyl-hexadecanoyl, anteiso-C17) + Diphosphate  (cytoplasm)
   Genes: LPP122_RS12910 or WP_003565800.1

79. anteisoheptadecanoyl-CDPdiacylglycerolsn-glycerol-3-phosphate 3-phosphatidyltransferase, EC 2.7.8.5
   CDP-1,2-dianteisoheptadecanoylglycerol (14-methyl-hexadecanoyl, anteiso-C17) + Glycerol 3-phosphate => CMP + H+ + Phosphatidylglycerophosphate (14-methyl-hexadecanoyl, anteiso-C17)  (cytoplasm)
   Genes: WP_003564171.1 or LPP122_RS06360

80. anteisoheptadecanoyl-Phosphatidylglycerophosphate phosphohydrolase, EC 3.1.3.27
   H2O + Phosphatidylglycerophosphate (14-methyl-hexadecanoyl, anteiso-C17) => Phosphatidylglycerol (14-methyl-hexadecanoyl, anteiso-C17) + phosphate  (cytoplasm)
   Genes: WP_003566812.1

81. anteisoheptadecanoyl-CDPdiacylglycerol-serine O-phosphatidyltransferase, EC 2.7.8.8
   CDP-1,2-dianteisoheptadecanoylglycerol (14-methyl-hexadecanoyl, anteiso-C17) + L-serine => CMP + H+ + Phosphatidylserine (14-methyl-hexadecanoyl, anteiso-C17)  (cytoplasm)

82. anteisoheptadecanoyl-phosphatidylserine decarboxylase, EC 4.1.1.65
   H+ + Phosphatidylserine (14-methyl-hexadecanoyl, anteiso-C17) => CO2 + Phosphatidylethanolamine (14-methyl-hexadecanoyl, anteiso-C17)  (cytoplasm)

83. isotetradecanoyl-glycerol-3-phosphate O-acyltransferase, EC 2.3.1.15
   Glycerol 3-phosphate + H+ + fa1coa,Iso-C14:0 CoA Isotetradecanoyl-CoA => 1-isotetradecanoyl-sn-glycerol 3-phosphate (12-methyl-tridecanoyl, iso-C14) + CoA  (cytoplasm)
   Genes: WP_016383375.1 or (LPP122_RS11710 and LPP122_RS12745)

84. isotetradecanoyl-1-acylglycerol-3-phosphate O-acyltransferase, EC 2.3.1.51
   1-isotetradecanoyl-sn-glycerol 3-phosphate (12-methyl-tridecanoyl, iso-C14) + fa1coa,Iso-C14:0 CoA Isotetradecanoyl-CoA => CoA + H+ + 1,2-diisotetradecanoyl-sn-glycerol 3-phosphate (12-methyl-tridecanoyl, iso-C14)  (cytoplasm)
   Genes: WP_003564424.1 or LPP122_RS12870 or WP_003564418.1 or WP_003575293.1

85. isotetradecanoyl-phosphatidate cytidylyltransferase, EC 2.7.7.41
   CTP + H+ + 1,2-diisotetradecanoyl-sn-glycerol 3-phosphate (12-methyl-tridecanoyl, iso-C14) => CDP-1,2-diisotetradecanoylglycerol (12-methyl-tridecanoyl, iso-C14) + Diphosphate  (cytoplasm)
   Genes: LPP122_RS12910 or WP_003565800.1

86. isotetradecanoyl-CDPdiacylglycerolsn-glycerol-3-phosphate 3-phosphatidyltransferase, EC 2.7.8.5
   CDP-1,2-diisotetradecanoylglycerol (12-methyl-tridecanoyl, iso-C14) + Glycerol 3-phosphate => CMP + H+ + Phosphatidylglycerophosphate (12-methyltridecanoyl, iso-C14)  (cytoplasm)
   Genes: LPP122_RS06360 or WP_003564171.1